Biosynthesis of secondary metabolites - Halorubrum lacusprofundi (part 2 of 2)
KEGG pathway hla01110
Organism: Halorubrum lacusprofundi (Prokaryotes > Archaea > Methanobacteriota > Halorubrum)
Projected from a reference pathway through KEGG orthologs, so not all of it need apply to this organism.

Further reactions
  L-Arogenate <=> L-Phenylalanine. L-Arogenate <=> L-Phenylalanine + H2O + CO2 (R00691, EC 4.2.1.51). Catalysed by prephenate dehydratase: Hlac_0264.
  O-Acetyl-L-serine + Hydrogen sulfide <=> L-Cysteine. O-Acetyl-L-serine + Hydrogen sulfide <=> L-Cysteine + Acetate (R00897, EC 2.5.1.47). Catalysed by cysteine synthase: Hlac_1358.
  trans,trans-Farnesyl diphosphate <=> di-trans,poly-cis-Undecaprenyl diphosphate. trans,trans-Farnesyl diphosphate + 8 Isopentenyl diphosphate <=> di-trans,poly-cis-Undecaprenyl diphosphate + 8 Diphosphate (R06447, EC 2.5.1.31). Catalysed by undecaprenyl diphosphate synthase: Hlac_1652.
  Acetyl-CoA <=> Malonyl-CoA. ATP + Acetyl-CoA + HCO3- <=> ADP + Orthophosphate + Malonyl-CoA (R00742, EC 6.4.1.2). Catalysed by acetyl-CoA/propionyl-CoA/long-chain acyl-CoA carboxylase, biotin carboxylase, biotin carboxyl carrier protein: Hlac_2540; acetyl-CoA/propionyl-CoA carboxylase carboxyl transferase subunit: Hlac_2536; acetyl-CoA/propionyl-CoA carboxylase, PccX subunit: Hlac_2537.
  Acetaldehyde <=> Acetate. Acetaldehyde + NAD+ + H2O <=> Acetate + NADH + H+ (R00710, EC 1.2.1.3). Catalysed by aldehyde dehydrogenase (NAD+): Hlac_1152, Hlac_3047.
  Acetate <=> Acetyl-CoA. ATP + Acetate + CoA <=> AMP + Diphosphate + Acetyl-CoA (R00235, EC 6.2.1.1). Catalysed by acetyl-CoA synthetase: Hlac_0990, Hlac_1304, Hlac_1306.
  Propanoyl-CoA + Acetyl-CoA <=> 2-Methylacetoacetyl-CoA. Propanoyl-CoA + Acetyl-CoA <=> CoA + 2-Methylacetoacetyl-CoA (R00927, EC 2.3.1.16). Catalysed by acetyl-CoA acyltransferase: Hlac_1850.
  Malonyl-CoA <=> Dodecanoyl-[acyl-carrier protein]. Malonyl-CoA + Acetyl-CoA <=> Dodecanoyl-[acyl-carrier protein] (R11671). Catalysed by 3-oxoacyl-[acyl-carrier protein] reductase: Hlac_2582.
  L-Aspartate <=> Oxaloacetate. L-Aspartate + 2-Oxoglutarate <=> Oxaloacetate + L-Glutamate (R00355, EC 2.6.1.1). Catalysed by aspartate aminotransferase: Hlac_0832, Hlac_0930, Hlac_1393.
  Oxaloacetate <=> Phosphoenolpyruvate. ATP + Oxaloacetate <=> ADP + Phosphoenolpyruvate + CO2 (R00341, EC 4.1.1.49). Catalysed by phosphoenolpyruvate carboxykinase (ATP): Hlac_2236.
  Phosphoenolpyruvate + Glycerone <=> Pyruvate + Glycerone phosphate (R01012, EC 2.7.1.121). Catalysed by phosphoenolpyruvate---glycerone phosphotransferase subunit DhaK: Hlac_1458.
  Glycerone phosphate <=> sn-Glycerol 1-phosphate. sn-Glycerol 1-phosphate + NAD+ <=> Glycerone phosphate + NADH + H+ (R05679, EC 1.1.1.261). Catalysed by glycerol-1-phosphate dehydrogenase [NAD(P)+]: Hlac_0655.
  sn-Glycerol 1-phosphate <=> 3-(O-Geranylgeranyl)-sn-glycerol 1-phosphate. Geranylgeranyl diphosphate + sn-Glycerol 1-phosphate <=> Diphosphate + 3-(O-Geranylgeranyl)-sn-glycerol 1-phosphate (R04158, EC 2.5.1.41). Catalysed by phosphoglycerol geranylgeranyltransferase: Hlac_0199.
  3-(O-Geranylgeranyl)-sn-glycerol 1-phosphate <=> 2,3-Bis-(O-geranylgeranyl)-sn-glycerol 1-phosphate. Geranylgeranyl diphosphate + 3-(O-Geranylgeranyl)-sn-glycerol 1-phosphate <=> Diphosphate + 2,3-Bis-(O-geranylgeranyl)-sn-glycerol 1-phosphate (R04520, EC 2.5.1.42). Catalysed by geranylgeranylglycerol-phosphate geranylgeranyltransferase: Hlac_2079.
  2,3-Bis-(O-geranylgeranyl)-sn-glycerol 1-phosphate <=> CDP-2,3-bis-(O-geranylgeranyl)-sn-glycerol. CTP + 2,3-Bis-(O-geranylgeranyl)-sn-glycerol 1-phosphate <=> Diphosphate + CDP-2,3-bis-(O-geranylgeranyl)-sn-glycerol (R08966, EC 2.7.7.67). Catalysed by CDP-2,3-bis-(O-geranylgeranyl)-sn-glycerol synthase: Hlac_0350.
  CDP-2,3-bis-(O-geranylgeranyl)-sn-glycerol <=> 2,3-Bis-(O-geranylgeranyl)-sn-glycero-1-phospho-L-serine. CDP-2,3-bis-(O-geranylgeranyl)-sn-glycerol + L-Serine <=> CMP + 2,3-Bis-(O-geranylgeranyl)-sn-glycero-1-phospho-L-serine (R10255, EC 2.7.8.38). Catalysed by archaetidylserine synthase: Hlac_0607.
  2,3-Bis-(O-geranylgeranyl)-sn-glycerol 1-phosphate <=> 2,3-Bis-(O-phytanyl)-sn-glycerol 1-phosphate. 2,3-Bis-(O-phytanyl)-sn-glycerol 1-phosphate + 8 NAD+ <=> 2,3-Bis-(O-geranylgeranyl)-sn-glycerol 1-phosphate + 8 NADH + 8 H+ (R10325, EC 1.3.1.101). Catalysed by digeranylgeranylglycerophospholipid reductase: Hlac_0926.
  2,3-Bis-(O-geranylgeranyl)-sn-glycerol 1-phosphate <=> 2,3-Bis-(O-phytanyl)-sn-glycerol 1-phosphate. 2,3-Bis-(O-phytanyl)-sn-glycerol 1-phosphate + 8 NADP+ <=> 2,3-Bis-(O-geranylgeranyl)-sn-glycerol 1-phosphate + 8 NADPH + 8 H+ (R10326, EC 1.3.1.101). Catalysed by digeranylgeranylglycerophospholipid reductase: Hlac_0926.
  2,3-Bis-(O-geranylgeranyl)-sn-glycerol 1-phosphate <=> 2,3-Bis-(O-phytanyl)-sn-glycerol 1-phosphate. 2,3-Bis-(O-phytanyl)-sn-glycerol 1-phosphate + Acceptor <=> 2,3-Bis-(O-geranylgeranyl)-sn-glycerol 1-phosphate + Reduced acceptor (R10331, EC 1.3.7.11). Catalysed by digeranylgeranylglycerophospholipid reductase: Hlac_0926.
  Glycerone phosphate <=> sn-Glycerol 1-phosphate. sn-Glycerol 1-phosphate + NADP+ <=> Glycerone phosphate + NADPH + H+ (R05680, EC 1.1.1.261). Catalysed by glycerol-1-phosphate dehydrogenase [NAD(P)+]: Hlac_0655.
  Pyruvate <=> Phosphoenolpyruvate. ATP + Pyruvate + H2O <=> AMP + Phosphoenolpyruvate + Orthophosphate (R00199, EC 2.7.9.2). Catalysed by pyruvate, water dikinase: Hlac_0592.
  Pyruvate <=> Phosphoenolpyruvate. ATP + Pyruvate <=> ADP + Phosphoenolpyruvate (R00200, EC 2.7.1.40). Catalysed by pyruvate kinase: Hlac_0562.
  Pyruvate <=> Acetyl-CoA. Pyruvate + CoA + NAD+ <=> Acetyl-CoA + CO2 + NADH + H+ (R00209, EC 1.2.1.104). Catalysed by pyruvate dehydrogenase E1 component subunit alpha: Hlac_0139, Hlac_0731; pyruvate dehydrogenase E1 component subunit beta: Hlac_0140; dihydrolipoyl dehydrogenase: Hlac_0142; pyruvate dehydrogenase E2 component (dihydrolipoyllysine-residue acetyltransferase): Hlac_0141.
  Pyruvate <=> Acetyl-CoA. 2 Reduced ferredoxin + Acetyl-CoA + CO2 + 2 H+ <=> 2 Oxidized ferredoxin + Pyruvate + CoA (R01196, EC 1.2.7.1, 1.2.7.11). Catalysed by pyruvate ferredoxin oxidoreductase alpha subunit: Hlac_0891; pyruvate ferredoxin oxidoreductase beta subunit: Hlac_0890; 2-oxoglutarate/2-oxoacid ferredoxin oxidoreductase subunit alpha: Hlac_0928; 2-oxoglutarate/2-oxoacid ferredoxin oxidoreductase subunit beta: Hlac_0927.
  Sinapyl alcohol <=> Syringyl lignin (R03919, EC 1.11.1.21). Catalysed by catalase-peroxidase: Hlac_1548.
  L-Tyrosine <=> 3-(4-Hydroxyphenyl)pyruvate. L-Tyrosine + 2-Oxoglutarate <=> 3-(4-Hydroxyphenyl)pyruvate + L-Glutamate (R00734, EC 2.6.1.1, 2.6.1.9). Catalysed by aspartate aminotransferase: Hlac_0832, Hlac_0930, Hlac_1393; histidinol-phosphate aminotransferase: Hlac_1344.
  L-Tyrosine <=> Tyramine. L-Tyrosine <=> Tyramine + CO2 (R00736, EC 4.1.1.25). Catalysed by tyrosine decarboxylase / aspartate 1-decarboxylase: Hlac_0591.
  Coniferyl alcohol <=> Guaiacyl lignin (R02596, EC 1.11.1.21). Catalysed by catalase-peroxidase: Hlac_1548.
  4-Coumaryl alcohol <=> p-Hydroxyphenyl lignin (R04007, EC 1.11.1.21). Catalysed by catalase-peroxidase: Hlac_1548.
  2-Oxoglutarate <=> Succinyl-CoA. 2 Reduced ferredoxin + Succinyl-CoA + CO2 + 2 H+ <=> 2 Oxidized ferredoxin + 2-Oxoglutarate + CoA (R01197, EC 1.2.7.11, 1.2.7.3). Catalysed by 2-oxoglutarate/2-oxoacid ferredoxin oxidoreductase subunit alpha: Hlac_0928; 2-oxoglutarate/2-oxoacid ferredoxin oxidoreductase subunit beta: Hlac_0927.
  2-Oxoglutarate <=> Succinyl-CoA. 2-Oxoglutarate + CoA + NAD+ <=> Succinyl-CoA + CO2 + NADH + H+ (R08549, EC 1.2.1.105). Catalysed by dihydrolipoyl dehydrogenase: Hlac_0142.
  L-Glutamate <=> N-Acetyl-L-glutamate. Acetyl-CoA + L-Glutamate <=> CoA + N-Acetyl-L-glutamate (R00259, EC 2.3.1.1). Catalysed by amino-acid N-acetyltransferase: Hlac_1412.
  L-Glutamate + L-Aspartate 4-semialdehyde <=> 2-Oxoglutarate + L-2,4-Diaminobutanoate (R06977, EC 2.6.1.76). Catalysed by diaminobutyrate-2-oxoglutarate transaminase: Hlac_1048.
  Protoporphyrin <=> Magnesium protoporphyrin. ATP + Protoporphyrin + Magnesium cation + H2O <=> ADP + Orthophosphate + Magnesium protoporphyrin + 2 H+ (R03877, EC 6.6.1.1). Catalysed by magnesium chelatase subunit D: Hlac_3462.
  Heme <=> Heme O. Heme + H2O + trans,trans-Farnesyl diphosphate <=> Heme O + Diphosphate (R07411, EC 2.5.1.141). Catalysed by heme o synthase: Hlac_2407, Hlac_2852.
  Heme O <=> Heme A. Heme O + H2O + 2 Acceptor <=> Heme A + 2 Reduced acceptor (R07412, EC 1.17.99.9). Catalysed by heme a synthase: Hlac_1803.
  3-Phospho-D-glycerate <=> 3-Phospho-D-glyceroyl phosphate. ATP + 3-Phospho-D-glycerate <=> ADP + 3-Phospho-D-glyceroyl phosphate (R01512, EC 2.7.2.3). Catalysed by phosphoglycerate kinase: Hlac_2372.
  3-Phospho-D-glycerate <=> 3-Phosphonooxypyruvate. 3-Phospho-D-glycerate + NAD+ <=> 3-Phosphonooxypyruvate + NADH + H+ (R01513, EC 1.1.1.95). Catalysed by D-3-phosphoglycerate dehydrogenase / 2-oxoglutarate reductase: Hlac_0393, Hlac_2722.
  L-Serine <=> Pyruvate. L-Serine <=> Pyruvate + Ammonia (R00220, EC 4.3.1.19). Catalysed by threonine dehydratase: Hlac_0289, Hlac_0349.
  L-Serine <=> O-Phospho-L-serine. O-Phospho-L-serine + H2O <=> L-Serine + Orthophosphate (R00582, EC 3.1.3.3). Catalysed by phosphoserine phosphatase: Hlac_2730.
  L-Cystathionine <=> L-Cysteine. L-Cystathionine + H2O <=> L-Cysteine + Ammonia + 2-Oxobutanoate (R01001, EC 4.4.1.1). Catalysed by cystathionine gamma-lyase: Hlac_1546.
  2-(2'-Methylthio)ethylmalic acid <=> 3-(2'-Methylthio)ethylmalic acid (R08620, EC 4.2.1.170). Catalysed by 3-isopropylmalate/(R)-2-methylmalate dehydratase large subunit: Hlac_0872, Hlac_1102.
  2-Oxo-5-methylthiopentanoic acid <=> Homomethionine. 2-Oxo-5-methylthiopentanoic acid + L-Amino acid <=> Homomethionine + 2-Oxo acid (R08622, EC 2.6.1.-). Catalysed by branched-chain amino acid aminotransferase: Hlac_0353, Hlac_0461.
  L-Homocysteine <=> L-Methionine. 5-Methyltetrahydropteroyltri-L-glutamate + L-Homocysteine <=> Tetrahydropteroyltri-L-glutamate + L-Methionine (R04405, EC 2.1.1.14). Catalysed by 5-methyltetrahydropteroyltriglutamate--homocysteine methyltransferase: Hlac_2107, Hlac_2108.
  D-Glycerate <=> 2-Phospho-D-glycerate. D-Glycerate + ATP <=> 2-Phospho-D-glycerate + ADP (R08572, EC 2.7.1.165). Catalysed by glycerate 2-kinase: Hlac_0380.
  2-Phospho-D-glycerate <=> Phosphoenolpyruvate. 2-Phospho-D-glycerate <=> Phosphoenolpyruvate + H2O (R00658, EC 4.2.1.11). Catalysed by enolase 1/2/3: Hlac_1825.
  2-Phospho-D-glycerate <=> 3-Phospho-D-glycerate (R01518, EC 5.4.2.12). Catalysed by 2,3-bisphosphoglycerate-independent phosphoglycerate mutase: Hlac_1851.
  Ammonia <=> L-Glutamine. L-Glutamine + H2O <=> L-Glutamate + Ammonia (R00256, EC 3.5.1.2, 6.3.5.5). Catalysed by carbamoyl-phosphate synthase large subunit: Hlac_1720; carbamoyl-phosphate synthase small subunit: Hlac_2325; phosphoribosylformylglycinamidine synthase subunit PurQ / glutaminase: Hlac_1249.
  L-Proline <=> (S)-1-Pyrroline-5-carboxylate. L-Proline + Quinone <=> (S)-1-Pyrroline-5-carboxylate + Hydroquinone (R01253, EC 1.5.5.2). Catalysed by proline dehydrogenase: Hlac_0351, Hlac_1150.
  ATP + Glycerol <=> ADP + sn-Glycerol 3-phosphate (R00847, EC 2.7.1.30). Catalysed by glycerol kinase: Hlac_1122.
  Links D-Glyceraldehyde and D-Glycerate. D-Glyceraldehyde + NAD+ + H2O <=> D-Glycerate + NADH + H+ (R01752, EC 1.2.1.3). Catalysed by aldehyde dehydrogenase (NAD+): Hlac_1152, Hlac_3047.
  Phosphatidylserine <=> Phosphatidylethanolamine. Phosphatidylserine <=> Phosphatidylethanolamine + CO2 (R02055, EC 4.1.1.65). Catalysed by phosphatidylserine decarboxylase: Hlac_2518.
  ADP <=> ATP. ATP + NDP <=> ADP + Nucleoside triphosphate (R00331, EC 2.7.4.6). Catalysed by nucleoside-diphosphate kinase: Hlac_1845.
  sn-Glycerol 3-phosphate <=> Glycerone phosphate. sn-Glycerol 3-phosphate + FAD <=> Glycerone phosphate + FADH2 (R00848, EC 1.1.5.3). Catalysed by glycerol-3-phosphate dehydrogenase: Hlac_1123; glycerol-3-phosphate dehydrogenase subunit B: Hlac_1124; glycerol-3-phosphate dehydrogenase subunit C: Hlac_1125.
  D-Fructose 1,6-bisphosphate <=> Glycerone phosphate + D-Glyceraldehyde 3-phosphate (R01068, EC 4.1.2.13). Catalysed by fructose-bisphosphate aldolase, class I: Hlac_2459; fructose-bisphosphate aldolase / 2-amino-3,7-dideoxy-D-threo-hept-6-ulosonate synthase: Hlac_1274.
  D-Glyceraldehyde 3-phosphate <=> Glycerone phosphate (R01015, EC 5.3.1.1). Catalysed by triosephosphate isomerase (TIM): Hlac_0683.
  D-Glyceraldehyde 3-phosphate <=> 3-Phospho-D-glyceroyl phosphate. D-Glyceraldehyde 3-phosphate + Orthophosphate + NAD+ <=> 3-Phospho-D-glyceroyl phosphate + NADH + H+ (R01061, EC 1.2.1.12, 1.2.1.59). Catalysed by glyceraldehyde 3-phosphate dehydrogenase (phosphorylating): Hlac_2371; glyceraldehyde-3-phosphate dehydrogenase (NAD(P)+) (phosphorylating): Hlac_1672.
  D-Glyceraldehyde 3-phosphate <=> 3-Phospho-D-glyceroyl phosphate. D-Glyceraldehyde 3-phosphate + Orthophosphate + NADP+ <=> 3-Phospho-D-glyceroyl phosphate + NADPH + H+ (R01063, EC 1.2.1.59). Catalysed by glyceraldehyde-3-phosphate dehydrogenase (NAD(P)+) (phosphorylating): Hlac_1672.
  D-Ribose 5-phosphate <=> 5-Phospho-alpha-D-ribose 1-diphosphate. ATP + D-Ribose 5-phosphate <=> AMP + 5-Phospho-alpha-D-ribose 1-diphosphate (R01049, EC 2.7.6.1). Catalysed by ribose-phosphate pyrophosphokinase: Hlac_2178.
  D-Ribose 5-phosphate <=> D-Ribulose 5-phosphate (R01056, EC 5.3.1.6). Catalysed by ribose 5-phosphate isomerase A: Hlac_2632.
  D-Fructose 6-phosphate <=> D-Fructose 1,6-bisphosphate. D-Fructose 1,6-bisphosphate + H2O <=> D-Fructose 6-phosphate + Orthophosphate (R00762, EC 3.1.3.11). Catalysed by fructose-1,6-bisphosphatase I: Hlac_2458.
  L-Aspartate 4-semialdehyde + 6-Deoxy-5-ketofructose 1-phosphate <=> 2-Amino-3,7-dideoxy-D-threo-hept-6-ulosonic acid. L-Aspartate 4-semialdehyde + 6-Deoxy-5-ketofructose 1-phosphate <=> 2-Amino-3,7-dideoxy-D-threo-hept-6-ulosonic acid + Hydroxypyruvaldehyde phosphate (R08568, EC 2.2.1.10). Catalysed by fructose-bisphosphate aldolase / 2-amino-3,7-dideoxy-D-threo-hept-6-ulosonate synthase: Hlac_1274.
  2-Amino-3,7-dideoxy-D-threo-hept-6-ulosonic acid <=> 3-Dehydroquinate. 2-Amino-3,7-dideoxy-D-threo-hept-6-ulosonic acid + H2O + NAD+ <=> 3-Dehydroquinate + Ammonia + NADH + H+ (R08569, EC 1.4.1.24). Catalysed by 3-dehydroquinate synthase II: Hlac_1277.
  2-Oxoadipate <=> Glutaryl-CoA. 2-Oxoadipate + CoA + NAD+ <=> Glutaryl-CoA + CO2 + NADH + H+ (R01933, EC 1.2.1.-). Catalysed by dihydrolipoyl dehydrogenase: Hlac_0142.
  Glutaryl-CoA <=> Crotonoyl-CoA. Glutaryl-CoA + Electron-transferring flavoprotein <=> Crotonoyl-CoA + Reduced electron-transferring flavoprotein + CO2 (R02488, EC 1.3.8.6). Catalysed by glutaryl-CoA dehydrogenase: Hlac_2578.
  Indole <=> L-Tryptophan. L-Serine + Indole <=> L-Tryptophan + H2O (R00674, EC 4.2.1.20). Catalysed by tryptophan synthase alpha chain: Hlac_1273; tryptophan synthase beta chain: Hlac_1272.
  L-Arginine <=> Urea + L-Ornithine. L-Arginine + H2O <=> L-Ornithine + Urea (R00551, EC 3.5.3.1). Catalysed by arginase: Hlac_0934.
  L-Arginine <=> Agmatine. L-Arginine <=> Agmatine + CO2 (R00566, EC 4.1.1.19). Catalysed by arginine decarboxylase: Hlac_2010.
  Agmatine <=> Putrescine. Agmatine + H2O <=> Putrescine + Urea (R01157, EC 3.5.3.11). Catalysed by agmatinase: Hlac_1577.
  Propanoyl-CoA <=> (S)-Methylmalonyl-CoA. ATP + Propanoyl-CoA + HCO3- <=> ADP + Orthophosphate + (S)-Methylmalonyl-CoA (R01859, EC 6.4.1.3). Catalysed by acetyl-CoA/propionyl-CoA/long-chain acyl-CoA carboxylase, biotin carboxylase, biotin carboxyl carrier protein: Hlac_2540; acetyl-CoA/propionyl-CoA carboxylase carboxyl transferase subunit: Hlac_2536; acetyl-CoA/propionyl-CoA carboxylase, PccX subunit: Hlac_2537.
  Prephenate <=> 3-(4-Hydroxyphenyl)pyruvate. Prephenate + NAD+ <=> 3-(4-Hydroxyphenyl)pyruvate + CO2 + NADH + H+ (R01728, EC 1.3.1.12). Catalysed by prephenate dehydrogenase: Hlac_1779.
  Isocitrate <=> Oxalosuccinate. Isocitrate + NADP+ <=> Oxalosuccinate + NADPH + H+ (R01899, EC 1.1.1.42). Catalysed by isocitrate dehydrogenase: Hlac_2330.
  Oxalosuccinate <=> 2-Oxoglutarate. Oxalosuccinate <=> 2-Oxoglutarate + CO2 (R00268, EC 1.1.1.42). Catalysed by isocitrate dehydrogenase: Hlac_2330.
  (S)-Malate <=> Fumarate. (S)-Malate <=> Fumarate + H2O (R01082, EC 4.2.1.2). Catalysed by fumarate hydratase, class II: Hlac_2205.
  D-Glucose 1-phosphate <=> alpha-D-Glucose 6-phosphate (R00959, EC 5.4.2.2). Catalysed by phosphomannomutase / phosphoglucomutase: Hlac_2256.
  alpha-D-Glucose 6-phosphate <=> beta-D-Glucose 6-phosphate (R02739, EC 5.3.1.9). Catalysed by glucose-6-phosphate isomerase: Hlac_2287.
  6-Phospho-D-gluconate <=> D-Ribulose 5-phosphate. 6-Phospho-D-gluconate + NADP+ <=> D-Ribulose 5-phosphate + CO2 + NADPH + H+ (R01528, EC 1.1.1.44). Catalysed by 6-phosphogluconate dehydrogenase: Hlac_1605.
  6-Phospho-D-gluconate <=> D-Ribulose 5-phosphate. 6-Phospho-D-gluconate + NAD+ <=> D-Ribulose 5-phosphate + CO2 + NADH + H+ (R10221, EC 1.1.1.343). Catalysed by 6-phosphogluconate dehydrogenase: Hlac_1605.
  beta-D-Glucose 6-phosphate <=> D-Glucono-1,5-lactone 6-phosphate. beta-D-Glucose 6-phosphate + NAD+ <=> D-Glucono-1,5-lactone 6-phosphate + NADH + H+ (R10907, EC 1.1.1.388). Catalysed by NAD+ dependent glucose-6-phosphate dehydrogenase: Hlac_0117, Hlac_2457.
  alpha-D-Glucose 6-phosphate <=> beta-D-Fructose 6-phosphate (R02740, EC 5.3.1.9). Catalysed by glucose-6-phosphate isomerase: Hlac_2287.
  alpha-D-Glucose 6-phosphate <=> D-Fructose 6-phosphate (R13199, EC 5.3.1.9). Catalysed by glucose-6-phosphate isomerase: Hlac_2287.
  D-Glucose 1-phosphate <=> D-Glucose 6-phosphate (R08639, EC 5.4.2.2). Catalysed by phosphomannomutase / phosphoglucomutase: Hlac_2256.
  D-Glucose 6-phosphate <=> D-Glucose. ATP + D-Glucose <=> ADP + D-Glucose 6-phosphate (R00299, EC 2.7.1.2). Catalysed by glucokinase: Hlac_0043.
  D-Glucose <=> D-Glucono-1,5-lactone. D-Glucose + Quinone <=> D-Glucono-1,5-lactone + Hydroquinone (R00305, EC 1.1.5.9). Catalysed by glucose dehydrogenase: Hlac_0165.
  D-Glucose 6-phosphate <=> D-Fructose 6-phosphate (R00771, EC 5.3.1.9). Catalysed by glucose-6-phosphate isomerase: Hlac_2287.
  1D-myo-Inositol 3-phosphate <=> myo-Inositol. 1D-myo-Inositol 3-phosphate + H2O <=> myo-Inositol + Orthophosphate (R01187, EC 3.1.3.25). Catalysed by myo-inositol-1(or 4)-monophosphatase: Hlac_0052, Hlac_1794.
  Starch <=> D-Glucose 1-phosphate. Starch + Orthophosphate <=> Amylose + D-Glucose 1-phosphate (R02111, EC 2.4.1.1). Catalysed by 4-alpha-glucanotransferase: Hlac_1505.
  Starch <=> Maltose + Dextrin. Starch <=> Dextrin + Maltose (R02112, EC 3.2.1.1, 3.2.1.133). Catalysed by cyclomaltodextrinase / maltogenic alpha-amylase / neopullulanase: Hlac_1504; maltose alpha-D-glucosyltransferase / alpha-amylase: Hlac_0587.
  Maltodextrin <=> Maltose. Maltodextrin + H2O <=> Maltose (R11262, EC 3.2.1.1, 3.2.1.133). Catalysed by cyclomaltodextrinase / maltogenic alpha-amylase / neopullulanase: Hlac_1504; maltose alpha-D-glucosyltransferase / alpha-amylase: Hlac_0587.
  L-Homoserine <=> O-Succinyl-L-homoserine. Succinyl-CoA + L-Homoserine <=> CoA + O-Succinyl-L-homoserine (R01777, EC 2.3.1.46). Catalysed by homoserine O-acetyltransferase/O-succinyltransferase: Hlac_2550.
  Succinate <=> Succinyl-CoA. ATP + Succinate + CoA <=> ADP + Orthophosphate + Succinyl-CoA (R00405, EC 6.2.1.5). Catalysed by succinyl-CoA synthetase alpha subunit: Hlac_2208; succinyl-CoA synthetase beta subunit: Hlac_2207.
  Succinate <=> Fumarate. Quinone + Succinate <=> Hydroquinone + Fumarate (R02164, EC 1.3.5.1). Catalysed by succinate dehydrogenase flavoprotein subunit: Hlac_1990; succinate dehydrogenase iron-sulfur subunit: Hlac_1989; succinate dehydrogenase cytochrome b subunit: Hlac_1987; succinate dehydrogenase membrane anchor subunit: Hlac_1988.
  Succinate <=> Succinyl-CoA. Succinyl-CoA + Acetate <=> Acetyl-CoA + Succinate (R10343, EC 2.8.3.18). Catalysed by succinyl-CoA:acetate CoA-transferase: Hlac_2589.
  L-Threonine <=> Glycine. L-Threonine <=> Glycine + Acetaldehyde (R00751, EC 4.1.2.48). Catalysed by threonine aldolase: Hlac_1281.
  L-Threonine <=> 2-Oxobutanoate. L-Threonine <=> 2-Oxobutanoate + Ammonia (R00996, EC 4.3.1.19). Catalysed by threonine dehydratase: Hlac_0289, Hlac_0349.
  beta-Citronellol <=> (R)-(+)-Citronellal. beta-Citronellol + NAD+ <=> (R)-(+)-Citronellal + NADH + H+ (R10125, EC 1.1.1.-). Catalysed by citronellol/citronellal dehydrogenase: Hlac_2352.
  AMP <=> ADP. ATP + AMP <=> 2 ADP (R00127, EC 2.7.4.3). Catalysed by adenylate kinase: Hlac_1912; adenylate kinase: Hlac_1343.
  IMP <=> 1-(5'-Phosphoribosyl)-5-formamido-4-imidazolecarboxamide. IMP + H2O <=> 1-(5'-Phosphoribosyl)-5-formamido-4-imidazolecarboxamide (R01127, EC 3.5.4.10). Catalysed by IMP cyclohydrolase: Hlac_2704.
  IMP <=> Xanthosine 5'-phosphate. IMP + NAD+ + H2O <=> Xanthosine 5'-phosphate + NADH + H+ (R01130, EC 1.1.1.205). Catalysed by IMP dehydrogenase: Hlac_1209, Hlac_1766.
  Xanthosine 5'-phosphate <=> Xanthosine. Xanthosine 5'-phosphate + H2O <=> Xanthosine + Orthophosphate (R02719, EC 3.1.3.5). Catalysed by 5'/3'-nucleotidase: Hlac_1292, Hlac_2324.
  L-Asparagine <=> L-Aspartate. L-Asparagine + H2O <=> L-Aspartate + Ammonia (R00485, EC 3.5.1.1). Catalysed by L-asparaginase: Hlac_2272; L-asparaginase / beta-aspartyl-peptidase: Hlac_2332.
  L-Asparagine <=> L-Aspartate. ATP + L-Aspartate + L-Glutamine + H2O <=> AMP + Diphosphate + L-Asparagine + L-Glutamate (R00578, EC 6.3.5.4). Catalysed by asparagine synthase (glutamine-hydrolysing): Hlac_0611.
  N-Acetylornithine <=> L-Ornithine. N-Acetylornithine + H2O <=> Acetate + L-Ornithine (R00669, EC 3.5.1.16). Catalysed by acetylornithine deacetylase: Hlac_0829, Hlac_2664, Hlac_2920.
  Ethanol <=> Acetaldehyde. Ethanol + NAD+ <=> Acetaldehyde + NADH + H+ (R00754, EC 1.1.1.1). Catalysed by alcohol dehydrogenase: Hlac_1808, Hlac_3048; alcohol dehydrogenase, propanol-preferring: Hlac_0730.
  5-Phosphoribosylamine <=> 5-Phospho-alpha-D-ribose 1-diphosphate. 5-Phosphoribosylamine + Diphosphate + L-Glutamate <=> L-Glutamine + 5-Phospho-alpha-D-ribose 1-diphosphate + H2O (R01072, EC 2.4.2.14). Catalysed by amidophosphoribosyltransferase: Hlac_1477.
  L-Leucine <=> 4-Methyl-2-oxopentanoate. L-Leucine + 2-Oxoglutarate <=> 4-Methyl-2-oxopentanoate + L-Glutamate (R01090, EC 2.6.1.42). Catalysed by branched-chain amino acid aminotransferase: Hlac_0353, Hlac_0461.
  Butanoyl-CoA <=> Crotonoyl-CoA. Butanoyl-CoA + FAD <=> FADH2 + Crotonoyl-CoA (R01175, EC 1.3.8.7). Catalysed by acyl-CoA dehydrogenase: Hlac_0221, Hlac_1318, Hlac_1498.
  beta-D-Glucose <=> beta-D-Glucose 6-phosphate. ATP + beta-D-Glucose <=> ADP + beta-D-Glucose 6-phosphate (R01600, EC 2.7.1.2). Catalysed by glucokinase: Hlac_0043.
  alpha-D-Glucose <=> alpha-D-Glucose 6-phosphate. ATP + alpha-D-Glucose <=> ADP + alpha-D-Glucose 6-phosphate (R01786, EC 2.7.1.2). Catalysed by glucokinase: Hlac_0043.
  (S)-3-Hydroxybutanoyl-CoA <=> Crotonoyl-CoA. (S)-3-Hydroxybutanoyl-CoA <=> Crotonoyl-CoA + H2O (R03026, EC 4.2.1.150). Catalysed by short-chain-enoyl-CoA hydratase: Hlac_1117.
  (S)-2-Methylbutanoyl-CoA <=> 2-Methylbut-2-enoyl-CoA. (S)-2-Methylbutanoyl-CoA + Acceptor <=> 2-Methylbut-2-enoyl-CoA + Reduced acceptor (R03172, EC 1.3.8.7). Catalysed by acyl-CoA dehydrogenase: Hlac_0221, Hlac_1318, Hlac_1498.
  5-Phosphoribosylamine <=> 5'-Phosphoribosylglycinamide. ATP + 5-Phosphoribosylamine + Glycine <=> ADP + Orthophosphate + 5'-Phosphoribosylglycinamide (R04144, EC 6.3.4.13). Catalysed by phosphoribosylamine---glycine ligase: Hlac_1295, Hlac_1553.
  5'-Phosphoribosylglycinamide <=> 5'-Phosphoribosyl-N-formylglycinamide. 10-Formyltetrahydrofolate + 5'-Phosphoribosylglycinamide <=> Tetrahydrofolate + 5'-Phosphoribosyl-N-formylglycinamide (R04325, EC 2.1.2.2). Catalysed by phosphoribosylglycinamide/phosphoribosylaminoimidazolecarboxamide formyltransferase: Hlac_0925.
  5'-Phosphoribosyl-N-formylglycinamide <=> 2-(Formamido)-N1-(5'-phosphoribosyl)acetamidine. ATP + 5'-Phosphoribosyl-N-formylglycinamide + L-Glutamine + H2O <=> ADP + Orthophosphate + 2-(Formamido)-N1-(5'-phosphoribosyl)acetamidine + L-Glutamate (R04463, EC 6.3.5.3). Catalysed by phosphoribosylformylglycinamidine synthase subunit PurS: Hlac_1250; phosphoribosylformylglycinamidine synthase subunit PurQ / glutaminase: Hlac_1249; phosphoribosylformylglycinamidine synthase subunit PurL: Hlac_0471.
  2-(Formamido)-N1-(5'-phosphoribosyl)acetamidine <=> Aminoimidazole ribotide. ATP + 2-(Formamido)-N1-(5'-phosphoribosyl)acetamidine <=> ADP + Orthophosphate + Aminoimidazole ribotide (R04208, EC 6.3.3.1). Catalysed by phosphoribosylformylglycinamidine cyclo-ligase: Hlac_0862.
  Aminoimidazole ribotide <=> 5-Carboxyamino-1-(5-phospho-D-ribosyl)imidazole. ATP + Aminoimidazole ribotide + HCO3- <=> ADP + Orthophosphate + 5-Carboxyamino-1-(5-phospho-D-ribosyl)imidazole (R07404, EC 6.3.4.18). Catalysed by 5-(carboxyamino)imidazole ribonucleotide synthase: Hlac_0700.
  5-Carboxyamino-1-(5-phospho-D-ribosyl)imidazole <=> 1-(5-Phospho-D-ribosyl)-5-amino-4-imidazolecarboxylate (R07405, EC 5.4.99.18). Catalysed by 5-(carboxyamino)imidazole ribonucleotide mutase: Hlac_0703.
  1-(5-Phospho-D-ribosyl)-5-amino-4-imidazolecarboxylate <=> 1-(5'-Phosphoribosyl)-5-amino-4-(N-succinocarboxamide)-imidazole. ATP + 1-(5-Phospho-D-ribosyl)-5-amino-4-imidazolecarboxylate + L-Aspartate <=> ADP + Orthophosphate + 1-(5'-Phosphoribosyl)-5-amino-4-(N-succinocarboxamide)-imidazole (R04591, EC 6.3.2.6). Catalysed by phosphoribosylaminoimidazole-succinocarboxamide synthase: Hlac_1700.
  1-(5'-Phosphoribosyl)-5-amino-4-(N-succinocarboxamide)-imidazole <=> 1-(5'-Phosphoribosyl)-5-amino-4-imidazolecarboxamide. 1-(5'-Phosphoribosyl)-5-amino-4-(N-succinocarboxamide)-imidazole <=> Fumarate + 1-(5'-Phosphoribosyl)-5-amino-4-imidazolecarboxamide (R04559, EC 4.3.2.2). Catalysed by adenylosuccinate lyase: Hlac_0924.
  1-(5'-Phosphoribosyl)-5-amino-4-imidazolecarboxamide <=> 1-(5'-Phosphoribosyl)-5-formamido-4-imidazolecarboxamide. 10-Formyltetrahydrofolate + 1-(5'-Phosphoribosyl)-5-amino-4-imidazolecarboxamide <=> Tetrahydrofolate + 1-(5'-Phosphoribosyl)-5-formamido-4-imidazolecarboxamide (R04560, EC 2.1.2.3). Catalysed by phosphoribosylglycinamide/phosphoribosylaminoimidazolecarboxamide formyltransferase: Hlac_0925.
  Very-long-chain acyl-CoA <=> Very-long-chain alpha-carboxyacyl-CoA. ATP + Very-long-chain acyl-CoA + HCO3- <=> ADP + Orthophosphate + Very-long-chain alpha-carboxyacyl-CoA (R13256, EC 6.4.1.-). Catalysed by acetyl-CoA/propionyl-CoA/long-chain acyl-CoA carboxylase, biotin carboxylase, biotin carboxyl carrier protein: Hlac_2540.
  D-Fructose <=> D-Fructose 6-phosphate. ATP + D-Fructose <=> ADP + D-Fructose 6-phosphate (R00760, EC 2.7.1.4). Catalysed by fructokinase: Hlac_2162.
  Sucrose <=> D-Fructose. Sucrose + H2O <=> D-Fructose + D-Glucose (R00801, EC 3.2.1.26). Catalysed by beta-fructofuranosidase: Hlac_2493.
  Links UDP-glucose and UDP-6-sulfoquinovose. UDP-glucose + Sulfite <=> UDP-6-sulfoquinovose + H2O (R05775, EC 3.13.1.1). Catalysed by UDP-sulfoquinovose synthase: Hlac_1075.
  Prephytoene diphosphate <=> all-trans-Phytoene + Diphosphate (R07270, EC 2.5.1.32). Catalysed by 15-cis-phytoene synthase: Hlac_2476.
  Enzyme N6-(dihydrolipoyl)lysine + NAD+ <=> Enzyme N6-(lipoyl)lysine + NADH + H+ (R07618, EC 1.8.1.4). Catalysed by dihydrolipoyl dehydrogenase: Hlac_0142.

Other genes on the map
  Hlac_2614: acetylglutamate kinase [K05828; EC 2.7.2.17, 2.7.2.19]
  Hlac_2615: N-acetyl-gamma-glutamyl-phosphate reductase [K05829; EC 1.2.1.103, 1.2.1.106]
  Hlac_2613: acetylornithine and succinylornithine aminotransferase [K05830; EC 2.6.1.118, 2.6.1.124]
  Hlac_1684: ornithine cyclodeaminase [K28013; EC 4.3.1.12]

Modules complete in this genome
  Valine/isoleucine biosynthesis, pyruvate => valine / 2-oxobutanoate => isoleucine (M00019)
  Tryptophan biosynthesis, chorismate => tryptophan (M00023)
  C10-C20 isoprenoid biosynthesis, bacteria (M00364)
  C10-C20 isoprenoid biosynthesis, archaea (M00365)
  Histidine biosynthesis, PRPP => histidine (M00026)
  Threonine biosynthesis, aspartate => homoserine => threonine (M00018)
  Leucine biosynthesis, 2-oxoisovalerate => 2-oxoisocaproate (M00432)
  C5 isoprenoid biosynthesis, mevalonate pathway, archaea (M00849)
  Heme biosynthesis, archaea, siroheme => heme (M00847)
  Bacterioruberin biosynthesis, archaea, lycopene => bacterioruberin (M01041)
